# Microbial metabolism in diverse environments - Sphingopyxis macrogoltabida EY-1 (part 1 of 2)
KEGG pathway smag01120
Organism: Sphingopyxis macrogoltabida EY-1 (Prokaryotes > Bacteria > Alphaproteobacteria > Sphingopyxis)
The steps and any description are KEGG's general ones. This genome's genes are matched to them by orthology.
Class: Pathway map

[Methylcitrate cycle (module M00982, complete in this genome)]
Step 1: Oxaloacetate + Propanoyl-CoA <=> 2-Methylcitrate. 2-Methylcitrate + CoA <=> Propanoyl-CoA + Oxaloacetate + H2O (R00931, EC 2.3.3.5). Catalysed by 2-methylcitrate synthase: AN936_11310.
Step 2: 2-Methylcitrate <=> 2-Methyl-trans-aconitate. 2-Methylcitrate <=> 2-Methyl-trans-aconitate + H2O (R11263, EC 4.2.1.117). Catalysed by 2-methylcitrate dehydratase (2-methyl-trans-aconitate forming): AN936_11295.
Step 3: 2-Methyl-trans-aconitate <=> (Z)-But-2-ene-1,2,3-tricarboxylate (R11264, EC 5.3.3.-). Catalysed by 2-methylaconitate isomerase: AN936_11300.
Step 4: (Z)-But-2-ene-1,2,3-tricarboxylate <=> (2S,3R)-3-Hydroxybutane-1,2,3-tricarboxylate. (2S,3R)-3-Hydroxybutane-1,2,3-tricarboxylate <=> (Z)-But-2-ene-1,2,3-tricarboxylate + H2O (R04425, EC 4.2.1.99). Catalysed by aconitate hydratase A / 2-methylisocitrate dehydratase: AN936_05845.
Step 5: (2S,3R)-3-Hydroxybutane-1,2,3-tricarboxylate <=> Succinate. (2S,3R)-3-Hydroxybutane-1,2,3-tricarboxylate <=> Pyruvate + Succinate (R00409, EC 4.1.3.30). Catalysed by isocitrate/methylisocitrate lyase: AN936_09940; methylisocitrate lyase: AN936_11315.
Step 6: Succinate <=> Fumarate. Quinone + Succinate <=> Hydroquinone + Fumarate (R02164, EC 1.3.5.1). Catalysed by succinate dehydrogenase flavoprotein subunit: AN936_17325; succinate dehydrogenase iron-sulfur subunit: AN936_01295; succinate dehydrogenase cytochrome b subunit: AN936_17335; succinate dehydrogenase membrane anchor subunit: AN936_17330.
Step 7: Fumarate <=> (S)-Malate. (S)-Malate <=> Fumarate + H2O (R01082, EC 4.2.1.2). Catalysed by fumarate hydratase, class I: AN936_16995; fumarate hydratase, class II: AN936_00510.
Step 8: (S)-Malate <=> Oxaloacetate. (S)-Malate + NAD+ <=> Oxaloacetate + NADH + H+ (R00342, EC 1.1.1.37). Catalysed by malate dehydrogenase: AN936_01325.

[Ectoine biosynthesis, aspartate => ectoine (module M00033, complete in this genome)]
Step 1: L-Aspartate <=> 4-Phospho-L-aspartate. ATP + L-Aspartate <=> ADP + 4-Phospho-L-aspartate (R00480, EC 2.7.2.4). Catalysed by aspartate kinase: AN936_05680, AN936_13970.
Step 2: 4-Phospho-L-aspartate <=> L-Aspartate 4-semialdehyde. L-Aspartate 4-semialdehyde + Orthophosphate + NADP+ <=> 4-Phospho-L-aspartate + NADPH + H+ (R02291, EC 1.2.1.11). Catalysed by aspartate-semialdehyde dehydrogenase: AN936_16380.
Step 3: L-Aspartate 4-semialdehyde <=> L-2,4-Diaminobutanoate. L-Glutamate + L-Aspartate 4-semialdehyde <=> 2-Oxoglutarate + L-2,4-Diaminobutanoate (R06977, EC 2.6.1.76). Catalysed by diaminobutyrate-2-oxoglutarate transaminase: AN936_05695.
Step 4: L-2,4-Diaminobutanoate <=> N(gamma)-Acetyldiaminobutyrate. L-2,4-Diaminobutanoate + Acetyl-CoA <=> N(gamma)-Acetyldiaminobutyrate + CoA (R06978, EC 2.3.1.178). Catalysed by L-2,4-diaminobutyric acid acetyltransferase: AN936_05700.
Step 5: N(gamma)-Acetyldiaminobutyrate <=> Ectoine. N(gamma)-Acetyldiaminobutyrate <=> H2O + Ectoine (R06979, EC 4.2.1.108). Catalysed by L-ectoine synthase: AN936_05690.

[Pentose phosphate pathway, non-oxidative phase, fructose-6P => ribose-5P (module M00007, complete in this genome)]
Step 1: D-Fructose 6-phosphate + D-Glyceraldehyde 3-phosphate <=> D-Erythrose 4-phosphate + D-Xylulose 5-phosphate (R01067, EC 2.2.1.1). Catalysed by transketolase: AN936_09375.
Step 2: D-Erythrose 4-phosphate + D-Fructose 6-phosphate <=> Sedoheptulose 7-phosphate + D-Glyceraldehyde 3-phosphate. Sedoheptulose 7-phosphate + D-Glyceraldehyde 3-phosphate <=> D-Erythrose 4-phosphate + D-Fructose 6-phosphate (R08575, EC 2.2.1.2). Catalysed by transaldolase: AN936_15970.
Step 3: Sedoheptulose 7-phosphate + D-Glyceraldehyde 3-phosphate <=> D-Ribose 5-phosphate + D-Xylulose 5-phosphate (R01641, EC 2.2.1.1). Catalysed by transketolase: AN936_09375.
Step 4: D-Xylulose 5-phosphate <=> D-Ribulose 5-phosphate. D-Ribulose 5-phosphate <=> D-Xylulose 5-phosphate (R01529, EC 5.1.3.1). Catalysed by ribulose-phosphate 3-epimerase: AN936_00455.
Step 5: D-Ribulose 5-phosphate <=> D-Ribose 5-phosphate. D-Ribose 5-phosphate <=> D-Ribulose 5-phosphate (R01056, EC 5.3.1.6). Catalysed by ribose 5-phosphate isomerase B: AN936_10315.

[Assimilatory nitrate reduction, nitrate => ammonia (module M00531, complete in this genome)]
Step 1: Nitrate <=> Nitrite. Nitrite + Acceptor + H2O <=> Nitrate + Reduced acceptor (R00798, EC 1.7.99.-). Catalysed by assimilatory nitrate reductase catalytic subunit: AN936_06745.
Step 2: Nitrite <=> Ammonia. Ammonia + 3 NAD+ + 2 H2O <=> Nitrite + 3 NADH + 3 H+ (R00787, EC 1.7.1.4). Catalysed by nitrite reductase [NAD(P)H] small subunit: AN936_06750; nitrite reductase [NAD(P)H] large subunit: AN936_06755. Alternatively: Ammonia + 3 NADP+ + 2 H2O <=> Nitrite + 3 NADPH + 3 H+ (R00789, EC 1.7.1.4). Catalysed by nitrite reductase [NAD(P)H] small subunit: AN936_06750; nitrite reductase [NAD(P)H] large subunit: AN936_06755.

[CAM (Crassulacean acid metabolism), light (module M00169, complete in this genome)]
Step 1: (S)-Malate <=> Pyruvate + CO2. (S)-Malate + NADP+ <=> Pyruvate + CO2 + NADPH + H+ (R00216, EC 1.1.1.40). Catalysed by malate dehydrogenase (oxaloacetate-decarboxylating)(NADP+): AN936_20785.
Step 2: Pyruvate <=> Phosphoenolpyruvate. ATP + Pyruvate + Orthophosphate <=> AMP + Phosphoenolpyruvate + Diphosphate (R00206, EC 2.7.9.1). Catalysed by pyruvate, orthophosphate dikinase: AN936_06455, AN936_11080.

[Reductive pentose phosphate cycle (Calvin cycle) (module M00165, partly present)]
Step 1: CO2 + D-Ribulose 1,5-bisphosphate <=> 3-Phospho-D-glycerate. Reaction R00024. No gene is listed for this step.
Step 2: 3-Phospho-D-glycerate <=> 3-Phospho-D-glyceroyl phosphate. ATP + 3-Phospho-D-glycerate <=> ADP + 3-Phospho-D-glyceroyl phosphate (R01512, EC 2.7.2.3). Catalysed by phosphoglycerate kinase: pgk (AN936_09365).
Step 3: 3-Phospho-D-glyceroyl phosphate <=> D-Glyceraldehyde 3-phosphate. D-Glyceraldehyde 3-phosphate + Orthophosphate + NAD+ <=> 3-Phospho-D-glyceroyl phosphate + NADH + H+ (R01061, EC 1.2.1.12). Catalysed by glyceraldehyde 3-phosphate dehydrogenase (phosphorylating): gapA (AN936_09370).
Step 4: D-Glyceraldehyde 3-phosphate <=> Glycerone phosphate (R01015, EC 5.3.1.1). Catalysed by triosephosphate isomerase (TIM): AN936_07520.
Step 5: D-Glyceraldehyde 3-phosphate + Glycerone phosphate <=> D-Fructose 1,6-bisphosphate. D-Fructose 1,6-bisphosphate <=> Glycerone phosphate + D-Glyceraldehyde 3-phosphate (R01068, EC 4.1.2.13). Catalysed by fructose-bisphosphate aldolase, class I: AN936_09355.
Step 6: D-Fructose 1,6-bisphosphate <=> D-Fructose 6-phosphate. D-Fructose 1,6-bisphosphate + H2O <=> D-Fructose 6-phosphate + Orthophosphate (R00762, EC 3.1.3.11). Catalysed by fructose-1,6-bisphosphatase II / sedoheptulose-1,7-bisphosphatase: glpX (AN936_19095).
Step 7: D-Fructose 6-phosphate + D-Glyceraldehyde 3-phosphate <=> D-Erythrose 4-phosphate + D-Xylulose 5-phosphate. Reaction R01067 (AN936_09375), as in step 1 of module M00007.
Step 8: D-Erythrose 4-phosphate + Glycerone phosphate <=> Sedoheptulose 1,7-bisphosphate. Sedoheptulose 1,7-bisphosphate <=> Glycerone phosphate + D-Erythrose 4-phosphate (R01829, EC 4.1.2.13). Catalysed by fructose-bisphosphate aldolase, class I: AN936_09355.
Step 9: From the product of step 7: D-Erythrose 4-phosphate + D-Fructose 6-phosphate <=> Sedoheptulose 7-phosphate + D-Glyceraldehyde 3-phosphate. Reaction R08575 (AN936_15970), as in step 2 of module M00007.
Step 10: From the product of step 8: Sedoheptulose 1,7-bisphosphate <=> Sedoheptulose 7-phosphate. Sedoheptulose 1,7-bisphosphate + H2O <=> Sedoheptulose 7-phosphate + Orthophosphate (R01845, EC 3.1.3.11, 3.1.3.37). Catalysed by fructose-1,6-bisphosphatase II / sedoheptulose-1,7-bisphosphatase: glpX.
Step 11: Sedoheptulose 7-phosphate + D-Glyceraldehyde 3-phosphate <=> D-Ribose 5-phosphate + D-Xylulose 5-phosphate. Reaction R01641 (AN936_09375), as in step 3 of module M00007.
Step 12: D-Ribose 5-phosphate <=> D-Ribulose 5-phosphate. Reaction R01056 (AN936_10315), as in step 5 of module M00007.
Step 13: From the product of step 11: D-Xylulose 5-phosphate <=> D-Ribulose 5-phosphate. Reaction R01529 (AN936_00455), as in step 4 of module M00007.
Step 14: D-Ribulose 5-phosphate <=> D-Ribulose 1,5-bisphosphate. Reaction R01523. No gene is listed for this step.

[Reductive citrate cycle (Arnon-Buchanan cycle) (module M00173, partly present)]
Step 1: Acetyl-CoA <=> Pyruvate. 2 Reduced ferredoxin + Acetyl-CoA + CO2 + 2 H+ <=> 2 Oxidized ferredoxin + Pyruvate + CoA (R01196, EC 1.2.7.11). Catalysed by 2-oxoglutarate/2-oxoacid ferredoxin oxidoreductase subunit alpha: AN936_08490; 2-oxoglutarate/2-oxoacid ferredoxin oxidoreductase subunit beta: AN936_08495.
Step 2: Pyruvate <=> Phosphoenolpyruvate. Reaction R00206 (AN936_06455, AN936_11080), as in step 2 of module M00169.
Step 3: Phosphoenolpyruvate <=> Oxaloacetate. Orthophosphate + Oxaloacetate <=> H2O + Phosphoenolpyruvate + CO2 (R00345, EC 4.1.1.31). Catalysed by phosphoenolpyruvate carboxylase: AN936_19215.
Step 4: Oxaloacetate <=> (S)-Malate. Reaction R00342 (AN936_01325), as in step 8 of module M00982.
Step 5: (S)-Malate <=> Fumarate. Reaction R01082 (AN936_16995, AN936_00510), as in step 7 of module M00982.
Step 6: Fumarate <=> Succinate. Reaction R02164 (AN936_17325, AN936_01295, AN936_17335, AN936_17330), as in step 6 of module M00982.
Step 7: Succinate <=> Succinyl-CoA. ATP + Succinate + CoA <=> ADP + Orthophosphate + Succinyl-CoA (R00405, EC 6.2.1.5). Catalysed by succinyl-CoA synthetase alpha subunit: AN936_01335; succinyl-CoA synthetase beta subunit: sucC (AN936_16930).
Step 8: Succinyl-CoA <=> 2-Oxoglutarate. 2 Reduced ferredoxin + Succinyl-CoA + CO2 + 2 H+ <=> 2 Oxidized ferredoxin + 2-Oxoglutarate + CoA (R01197, EC 1.2.7.11, 1.2.7.3). Catalysed by 2-oxoglutarate/2-oxoacid ferredoxin oxidoreductase subunit alpha: AN936_08490; 2-oxoglutarate/2-oxoacid ferredoxin oxidoreductase subunit beta: AN936_08495.
Step 9: 2-Oxoglutarate <=> Isocitrate. Isocitrate + NADP+ <=> 2-Oxoglutarate + CO2 + NADPH + H+ (R00267, EC 1.1.1.42). Catalysed by isocitrate dehydrogenase: AN936_04240.
Step 10: Isocitrate <=> cis-Aconitate. Isocitrate <=> cis-Aconitate + H2O (R01900, EC 4.2.1.3). Catalysed by aconitate hydratase A / 2-methylisocitrate dehydratase: AN936_05845.
Step 11: cis-Aconitate <=> Citrate. Citrate <=> cis-Aconitate + H2O (R01325, EC 4.2.1.3). Catalysed by aconitate hydratase A / 2-methylisocitrate dehydratase: AN936_05845.
Step 12: Citrate <=> (3S)-Citryl-CoA. Reaction R01322. No gene is listed for this step.
Step 13: (3S)-Citryl-CoA <=> Oxaloacetate + Acetyl-CoA. Reaction R00354. No gene is listed for this step.

[3-Hydroxypropionate bi-cycle (module M00376, partly present)]
Step 1: Acetyl-CoA <=> Malonyl-CoA. ATP + Acetyl-CoA + HCO3- <=> ADP + Orthophosphate + Malonyl-CoA (R00742, EC 6.4.1.2). Catalysed by acetyl-CoA carboxylase, biotin carboxylase subunit: AN936_04010, AN936_12215; acetyl-CoA carboxylase carboxyl transferase subunit alpha: AN936_15920; acetyl-CoA carboxylase carboxyl transferase subunit beta: AN936_08755; acetyl-CoA carboxylase biotin carboxyl carrier protein: AN936_04005, AN936_11075, AN936_12210.
Step 2: Malonyl-CoA <=> 3-Oxopropanoate. Reaction R00740. No gene is listed for this step.
Step 3: 3-Oxopropanoate <=> 3-Hydroxypropanoate. Reaction R09289. No gene is listed for this step.
Step 4: 3-Hydroxypropanoate <=> 3-Hydroxypropionyl-CoA. Reaction R09286. No gene is listed for this step.
Step 5: 3-Hydroxypropionyl-CoA <=> Propenoyl-CoA. 3-Hydroxypropionyl-CoA <=> Propenoyl-CoA + H2O (R03045, EC 4.2.1.17). Catalysed by enoyl-CoA hydratase: AN936_19305.
Step 6: Propenoyl-CoA <=> Propanoyl-CoA. Propanoyl-CoA + NADP+ <=> Propenoyl-CoA + NADPH + H+ (R00919, EC 1.3.1.-). Catalysed by acrylyl-CoA reductase (NADPH): AN936_14700.
Step 7: Propanoyl-CoA <=> (S)-Methylmalonyl-CoA. ATP + Propanoyl-CoA + HCO3- <=> ADP + Orthophosphate + (S)-Methylmalonyl-CoA (R01859, EC 6.4.1.3). Catalysed by propionyl-CoA carboxylase alpha subunit: AN936_07850; propionyl-CoA carboxylase beta subunit: AN936_07805.
Step 8: (S)-Methylmalonyl-CoA <=> (R)-Methylmalonyl-CoA. (R)-Methylmalonyl-CoA <=> (S)-Methylmalonyl-CoA (R02765, EC 5.1.99.1). Catalysed by methylmalonyl-CoA/ethylmalonyl-CoA epimerase: AN936_07815.
Step 9: (R)-Methylmalonyl-CoA <=> Succinyl-CoA (R00833, EC 5.4.99.2). Catalysed by methylmalonyl-CoA mutase: AN936_07820.
Step 10: Succinyl-CoA <=> Succinate. Reaction R00406. No gene is listed for this step.
Step 11: Succinate <=> Fumarate. Reaction R02164 (AN936_17325, AN936_01295, AN936_17335, AN936_17330), as in step 6 of module M00982.
Step 12: Fumarate <=> (S)-Malate. Reaction R01082 (AN936_16995, AN936_00510), as in step 7 of module M00982.
Step 13: (S)-Malate <=> L-Malyl-CoA. Reaction R00406. No gene is listed for this step.
Step 14: L-Malyl-CoA <=> Acetyl-CoA + Glyoxylate. Reaction R00473. No gene is listed for this step.
Step 15: From the product of step 6: Propanoyl-CoA <=> L-erythro-3-Methylmalyl-CoA. Reaction R00934. No gene is listed for this step.
Step 16: L-erythro-3-Methylmalyl-CoA <=> 2-Methylfumaryl-CoA. Reaction R05076. No gene is listed for this step.
Step 17: 2-Methylfumaryl-CoA <=> 3-Methylfumaryl-CoA (R09283, EC 5.4.1.3). Catalysed by 2-methylfumaryl-CoA isomerase: AN936_15830.
Step 18: 3-Methylfumaryl-CoA <=> (3S)-Citramalyl-CoA. 3-Methylfumaryl-CoA + H2O <=> (3S)-Citramalyl-CoA (R09282, EC 4.2.1.153). Catalysed by 3-methylfumaryl-CoA hydratase: AN936_15845.
Step 19: (3S)-Citramalyl-CoA <=> Acetyl-CoA + Pyruvate. Reaction R00237. No gene is listed for this step.

[Pentose phosphate pathway (Pentose phosphate cycle) (module M00004, partly present)]
Step 1: beta-D-Glucose 6-phosphate <=> D-Glucono-1,5-lactone 6-phosphate. beta-D-Glucose 6-phosphate + NADP+ <=> D-Glucono-1,5-lactone 6-phosphate + NADPH + H+ (R02736, EC 1.1.1.363, 1.1.1.49). Catalysed by glucose-6-phosphate 1-dehydrogenase: AN936_15760. Alternatively: beta-D-Glucose 6-phosphate + NAD+ <=> D-Glucono-1,5-lactone 6-phosphate + NADH + H+ (R10907, EC 1.1.1.363). Catalysed by glucose-6-phosphate 1-dehydrogenase: AN936_15760.
Step 2: D-Glucono-1,5-lactone 6-phosphate <=> 6-Phospho-D-gluconate. Reaction R02035. No gene is listed for this step.
Step 3: 6-Phospho-D-gluconate <=> D-Ribulose 5-phosphate. Reaction R01528 or R10221. No gene is listed for this step.
Step 4: D-Ribulose 5-phosphate <=> D-Xylulose 5-phosphate. Reaction R01529 (AN936_00455), as in step 4 of module M00007.
Step 5: From the product of step 3: D-Ribulose 5-phosphate <=> D-Ribose 5-phosphate. Reaction R01056 (AN936_10315), as in step 5 of module M00007.
Step 6: D-Ribose 5-phosphate + D-Xylulose 5-phosphate <=> Sedoheptulose 7-phosphate + D-Glyceraldehyde 3-phosphate. Reaction R01641 (AN936_09375), as in step 3 of module M00007.
Step 7: Sedoheptulose 7-phosphate + D-Glyceraldehyde 3-phosphate <=> D-Erythrose 4-phosphate + D-Fructose 6-phosphate. Reaction R08575 (AN936_15970), as in step 2 of module M00007.
Step 8: D-Erythrose 4-phosphate + D-Xylulose 5-phosphate <=> D-Fructose 6-phosphate + D-Glyceraldehyde 3-phosphate. Reaction R01067 (AN936_09375), as in step 1 of module M00007.
Step 9: D-Fructose 6-phosphate <=> alpha-D-Glucose 6-phosphate. alpha-D-Glucose 6-phosphate <=> D-Fructose 6-phosphate (R13199, EC 5.3.1.9). Catalysed by glucose-6-phosphate isomerase: AN936_07785.
Step 10: alpha-D-Glucose 6-phosphate <=> beta-D-Glucose 6-phosphate (R02739, EC 5.3.1.9). Catalysed by glucose-6-phosphate isomerase: AN936_07785.

[Catechol meta-cleavage, catechol => acetyl-CoA / 4-methylcatechol => propanoyl-CoA (module M00569, partly present)]
Step 1: Catechol <=> 2-Hydroxymuconate semialdehyde. Reaction R00816. No gene is listed for this step.
Step 2: 2-Hydroxymuconate semialdehyde <=> 2-Hydroxymuconate. 2-Hydroxymuconate semialdehyde + NAD+ + H2O <=> 2-Hydroxymuconate + NADH + H+ (R02762, EC 1.2.1.85). Catalysed by aminomuconate-semialdehyde/2-hydroxymuconate-6-semialdehyde dehydrogenase: AN936_00735.
Step 3: 2-Hydroxymuconate <=> gamma-Oxalocrotonate (R03966, EC 5.3.2.6). Catalysed by 4-oxalocrotonate tautomerase: AN936_13180, AN936_22220.
Step 4: gamma-Oxalocrotonate <=> 2-Hydroxy-2,4-pentadienoate. gamma-Oxalocrotonate <=> 2-Hydroxy-2,4-pentadienoate + CO2 (R02602, EC 4.1.1.77). Catalysed by 2-oxo-3-hexenedioate decarboxylase: AN936_00740.
Step 5: 2-Hydroxy-2,4-pentadienoate <=> 4-Hydroxy-2-oxopentanoate. 2-Hydroxy-2,4-pentadienoate + H2O <=> 4-Hydroxy-2-oxopentanoate (R02601, EC 4.2.1.80). Catalysed by 2-keto-4-pentenoate hydratase: AN936_00755, AN936_19360.
Step 6: 4-Hydroxy-2-oxopentanoate <=> Pyruvate + Acetaldehyde. Acetaldehyde + Pyruvate <=> 4-Hydroxy-2-oxopentanoate (R00750, EC 4.1.3.39). Catalysed by 4-hydroxy 2-oxovalerate aldolase: AN936_00765.
Step 7: Acetaldehyde <=> Acetyl-CoA. Acetaldehyde + CoA + NAD+ <=> Acetyl-CoA + NADH + H+ (R00228, EC 1.2.1.10). Catalysed by acetaldehyde dehydrogenase: AN936_00760.
Step 8: New starting compound: 4-Methylcatechol <=> 2-Hydroxy-5-methyl-cis,cis-muconic semialdehyde. Reaction R05295. No gene is listed for this step.
Step 9: 2-Hydroxy-5-methyl-cis,cis-muconic semialdehyde <=> 2-Hydroxy-5-methyl-cis,cis-muconate. 2-Hydroxy-5-methyl-cis,cis-muconic semialdehyde + NAD+ + H2O <=> 2-Hydroxy-5-methyl-cis,cis-muconate + NADH + H+ (R05353, EC 1.2.1.85). Catalysed by aminomuconate-semialdehyde/2-hydroxymuconate-6-semialdehyde dehydrogenase: AN936_00735.
Step 10: 2-Hydroxy-5-methyl-cis,cis-muconate <=> 2-Oxo-5-methyl-cis-muconate (R05389, EC 5.3.2.6). Catalysed by 4-oxalocrotonate tautomerase: AN936_13180, AN936_22220.
Step 11: 2-Oxo-5-methyl-cis-muconate <=> 2-Hydroxy-cis-hex-2,4-dienoate. 2-Oxo-5-methyl-cis-muconate <=> 2-Hydroxy-cis-hex-2,4-dienoate + CO2 (R05374, EC 4.1.1.77). Catalysed by 2-oxo-3-hexenedioate decarboxylase: AN936_00740.
Step 12: 2-Hydroxy-cis-hex-2,4-dienoate <=> 4-Hydroxy-2-oxohexanoic acid. Reaction R05864. No gene is listed for this step.
Step 13: 4-Hydroxy-2-oxohexanoic acid <=> Pyruvate + Propanal. Reaction R05298. No gene is listed for this step.
Step 14: Propanal <=> Propanoyl-CoA. Reaction R09097. No gene is listed for this step.

[Ethylmalonyl pathway (module M00373, partly present)]
Step 1: Acetyl-CoA <=> Acetoacetyl-CoA. 2 Acetyl-CoA <=> CoA + Acetoacetyl-CoA (R00238, EC 2.3.1.16, 2.3.1.9). Catalysed by acetyl-CoA C-acetyltransferase: AN936_00480, AN936_01130, AN936_02065, AN936_02115, AN936_06920, AN936_07995, AN936_12010, AN936_12015, AN936_15200, AN936_15700, AN936_15835, AN936_15980.
Step 2: Acetoacetyl-CoA <=> (R)-3-Hydroxybutanoyl-CoA. (R)-3-Hydroxybutanoyl-CoA + NADP+ <=> Acetoacetyl-CoA + NADPH + H+ (R01977, EC 1.1.1.36). Catalysed by acetoacetyl-CoA reductase: AN936_17640.
Step 3: (R)-3-Hydroxybutanoyl-CoA <=> Crotonoyl-CoA. Reaction R03027. No gene is listed for this step.
Step 4: Crotonoyl-CoA <=> (2S)-Ethylmalonyl-CoA. Reaction R09291. No gene is listed for this step.
Step 5: (2S)-Ethylmalonyl-CoA <=> (2R)-Ethylmalonyl-CoA (R09979, EC 5.1.99.1). Catalysed by methylmalonyl-CoA/ethylmalonyl-CoA epimerase: AN936_07815.
Step 6: (2R)-Ethylmalonyl-CoA <=> (2S)-Methylsuccinyl-CoA. Reaction R09292. No gene is listed for this step.
Step 7: (2S)-Methylsuccinyl-CoA <=> 2-Methylfumaryl-CoA. (2S)-Methylsuccinyl-CoA + Electron-transferring flavoprotein <=> 2-Methylfumaryl-CoA + Reduced electron-transferring flavoprotein (R09293, EC 1.3.8.12). Catalysed by (2S)-methylsuccinyl-CoA dehydrogenase: AN936_15840.
Step 8: 2-Methylfumaryl-CoA <=> L-erythro-3-Methylmalyl-CoA. Reaction R05076. No gene is listed for this step.
Step 9: L-erythro-3-Methylmalyl-CoA <=> Propanoyl-CoA + Glyoxylate. Reaction R00934. No gene is listed for this step.
Step 10: Glyoxylate <=> L-Malyl-CoA. Reaction R00473. No gene is listed for this step.
Step 11: L-Malyl-CoA <=> (S)-Malate. L-Malyl-CoA + H2O <=> (S)-Malate + CoA (R10612, EC 3.1.2.30). Catalysed by (3S)-malyl-CoA thioesterase: AN936_01440.
Step 12: From the product of step 9: Propanoyl-CoA <=> (S)-Methylmalonyl-CoA. Reaction R01859 (AN936_07850, AN936_07805), as in step 7 of module M00376.
Step 13: (S)-Methylmalonyl-CoA <=> (R)-Methylmalonyl-CoA. Reaction R02765 (AN936_07815), as in step 8 of module M00376.
Step 14: (R)-Methylmalonyl-CoA <=> Succinyl-CoA. Reaction R00833 (AN936_07820), as in step 9 of module M00376.

[Assimilatory sulfate reduction, sulfate => H2S (module M00176, partly present)]
Step 1: Sulfate <=> Adenylyl sulfate. ATP + Sulfate <=> Diphosphate + Adenylyl sulfate (R00529, EC 2.7.7.4). Catalysed by bifunctional enzyme CysN/CysC: AN936_08615, AN936_15435; sulfate adenylyltransferase subunit 2: AN936_08610, AN936_15440.
Step 2: Adenylyl sulfate <=> 3'-Phosphoadenylyl sulfate. ATP + Adenylyl sulfate <=> ADP + 3'-Phosphoadenylyl sulfate (R00509, EC 2.7.1.25). Catalysed by bifunctional enzyme CysN/CysC: AN936_08615, AN936_15435.
Step 3: 3'-Phosphoadenylyl sulfate <=> Sulfite. Thioredoxin + 3'-Phosphoadenylyl sulfate <=> Thioredoxin disulfide + Sulfite + Adenosine 3',5'-bisphosphate (R02021, EC 1.8.4.8). Catalysed by phosphoadenosine phosphosulfate reductase: AN936_06850.
Step 4: Sulfite <=> Hydrogen sulfide. Hydrogen sulfide + 3 NADP+ + 3 H2O <=> Sulfite + 3 NADPH + 3 H+ (R00858, EC 1.8.1.2). Catalysed by sulfite reductase (NADPH) hemoprotein beta-component: AN936_06860.

[Semi-phosphorylative Entner-Doudoroff pathway, gluconate => glycerate-3P (module M00308, partly present)]
Step 1: D-Gluconic acid <=> 2-Dehydro-3-deoxy-D-gluconate. Reaction R01538. No gene is listed for this step.
Step 2: 2-Dehydro-3-deoxy-D-gluconate <=> 2-Dehydro-3-deoxy-6-phospho-D-gluconate. ATP + 2-Dehydro-3-deoxy-D-gluconate <=> ADP + 2-Dehydro-3-deoxy-6-phospho-D-gluconate (R01541, EC 2.7.1.45). Catalysed by 2-dehydro-3-deoxygluconokinase: AN936_19380.
Step 3: 2-Dehydro-3-deoxy-6-phospho-D-gluconate <=> D-Glyceraldehyde 3-phosphate + Pyruvate (R05605, EC 4.1.2.14). Catalysed by 2-dehydro-3-deoxyphosphogluconate aldolase / (4S)-4-hydroxy-2-oxoglutarate aldolase: AN936_15750.
Step 4: D-Glyceraldehyde 3-phosphate <=> 3-Phospho-D-glyceroyl phosphate. Reaction R01061 (gapA), as in step 3 of module M00165.
Step 5: 3-Phospho-D-glyceroyl phosphate <=> 3-Phospho-D-glycerate. Reaction R01512 (pgk), as in step 2 of module M00165.

[Dimethylsulfoniopropionate (DMSP) degradation, demethylation pathway, DMSP => methanethiol (module M00990, partly present)]
Step 1: S,S-Dimethyl-beta-propiothetin <=> 3-(Methylthio)propanoate. Reaction R10333. No gene is listed for this step.
Step 2: 3-(Methylthio)propanoate <=> 3-(Methylthio)propanoyl-CoA. ATP + 3-(Methylthio)propanoate + CoA <=> AMP + Diphosphate + 3-(Methylthio)propanoyl-CoA (R10820, EC 6.2.1.44). Catalysed by 3-(methylthio)propionyl---CoA ligase: AN936_02505, AN936_02765, AN936_12180, AN936_14340, AN936_21585, AN936_21690.
Step 3: 3-(Methylthio)propanoyl-CoA <=> 3-(Methylthio)acryloyl-CoA. 3-(Methylthio)propanoyl-CoA + Acceptor <=> 3-(Methylthio)acryloyl-CoA + Reduced acceptor (R11130, EC 1.3.99.41). Catalysed by 3-(methylsulfanyl)propanoyl-CoA dehydrogenase: AN936_05960, AN936_08545.
Step 4: 3-(Methylthio)acryloyl-CoA <=> Methanethiol + Acetaldehyde. Reaction R10936. No gene is listed for this step.

[Further reactions]
4-Hydroxybutyryl-CoA <=> Crotonoyl-CoA. 4-Hydroxybutyryl-CoA <=> Crotonoyl-CoA + H2O (R10782, EC 4.2.1.120). Catalysed by 4-hydroxybutyryl-CoA dehydratase / vinylacetyl-CoA-Delta-isomerase: AN936_12040.
Crotonoyl-CoA <=> (S)-3-Hydroxybutanoyl-CoA. (S)-3-Hydroxybutanoyl-CoA <=> Crotonoyl-CoA + H2O (R03026, EC 4.2.1.17). Catalysed by enoyl-CoA hydratase: AN936_19305.
(S)-3-Hydroxybutanoyl-CoA <=> Acetoacetyl-CoA. (S)-3-Hydroxybutanoyl-CoA + NAD+ <=> Acetoacetyl-CoA + NADH + H+ (R01975, EC 1.1.1.35). Catalysed by 3-hydroxyacyl-CoA dehydrogenase: AN936_19285.
Oxaloacetate + Acetyl-CoA <=> Citrate. Citrate + CoA <=> Acetyl-CoA + H2O + Oxaloacetate (R00351, EC 2.3.3.1, 2.3.3.5). Catalysed by citrate synthase: gltA (AN936_07465); 2-methylcitrate synthase: AN936_11310.
Isocitrate <=> Oxalosuccinate. Isocitrate + NADP+ <=> Oxalosuccinate + NADPH + H+ (R01899, EC 1.1.1.42). Catalysed by isocitrate dehydrogenase: AN936_04240.
Oxalosuccinate <=> 2-Oxoglutarate. Oxalosuccinate <=> 2-Oxoglutarate + CO2 (R00268, EC 1.1.1.42). Catalysed by isocitrate dehydrogenase: AN936_04240.
2-Oxoglutarate <=> L-Glutamate. L-Glutamate + NADP+ + H2O <=> 2-Oxoglutarate + Ammonia + NADPH + H+ (R00248, EC 1.4.1.13, 1.4.1.4). Catalysed by glutamate dehydrogenase (NADP+): AN936_18810; glutamate synthase (NADPH) large chain: AN936_13945; glutamate synthase (NADPH) small chain: AN936_13935.
5-Oxopentanoate <=> Glutarate. 5-Oxopentanoate + NAD+ + H2O <=> Glutarate + NADH + H+ (R02401, EC 1.2.1.20). Catalysed by succinate-semialdehyde dehydrogenase / glutarate-semialdehyde dehydrogenase: AN936_01800.
Glutarate <=> Glutaryl-CoA. Glutarate + Succinyl-CoA <=> Glutaryl-CoA + Succinate (R13035, EC 2.8.3.-). Catalysed by glutaryl-CoA transferase: AN936_20325.
Glutaryl-CoA <=> Crotonoyl-CoA. Glutaryl-CoA + Electron-transferring flavoprotein <=> Crotonoyl-CoA + Reduced electron-transferring flavoprotein + CO2 (R02488, EC 1.3.8.6). Catalysed by glutaryl-CoA dehydrogenase: AN936_20330.
Delta1-Piperideine-2-carboxylate <=> L-Pipecolate. L-Pipecolate + NADP+ <=> Delta1-Piperideine-2-carboxylate + NADPH + H+ (R02203, EC 1.5.1.21). Catalysed by delta1-piperideine-2-carboxylate reductase: AN936_21730.
L-Pipecolate <=> (S)-2,3,4,5-Tetrahydropyridine-2-carboxylate. (S)-2,3,4,5-Tetrahydropyridine-2-carboxylate <=> L-Pipecolate (R08414). Catalysed by L-pipecolate oxidase: AN936_12785.
L-2-Aminoadipate 6-semialdehyde <=> L-2-Aminoadipate (R13037). Catalysed by L-aminoadipate-semialdehyde dehydrogenase: AN936_12780.
Glycine <=> L-Serine. 5,10-Methylenetetrahydrofolate + Glycine + H2O <=> Tetrahydrofolate + L-Serine (R00945, EC 2.1.2.1). Catalysed by glycine hydroxymethyltransferase: AN936_03185, glyA (AN936_10320).
Hydroxypyruvate <=> D-Glycerate. D-Glycerate + NAD+ <=> Hydroxypyruvate + NADH + H+ (R01388, EC 1.1.1.26). Catalysed by glyoxylate reductase: AN936_06900.
2-Phospho-D-glycerate <=> Phosphoenolpyruvate. 2-Phospho-D-glycerate <=> Phosphoenolpyruvate + H2O (R00658, EC 4.2.1.11). Catalysed by enolase 1/2/3: eno (AN936_10185), AN936_12165.
trans-Cinnamate <=> cis-3-(3-Carboxyethenyl)-3,5-cyclohexadiene-1,2-diol. trans-Cinnamate + Oxygen + NADH + H+ <=> cis-3-(3-Carboxyethenyl)-3,5-cyclohexadiene-1,2-diol + NAD+ (R06783, EC 1.14.12.19). Catalysed by 3-phenylpropionate/trans-cinnamate dioxygenase ferredoxin reductase component: AN936_04200.
4-Methylbenzyl alcohol <=> p-Tolualdehyde. 4-Methylbenzyl alcohol + NAD+ <=> p-Tolualdehyde + NADH + H+ (R05282, EC 1.1.1.90). Catalysed by aryl-alcohol dehydrogenase: AN936_02085, AN936_10535.
2-Methylbenzyl alcohol <=> 2-Methylbenzaldehyde. 2-Methylbenzyl alcohol + NAD+ <=> 2-Methylbenzaldehyde + NADH + H+ (R05348, EC 1.1.1.90). Catalysed by aryl-alcohol dehydrogenase: AN936_02085, AN936_10535.
3-Methylbenzyl alcohol <=> 3-Methylbenzaldehyde. 3-Methylbenzyl alcohol + NAD+ <=> 3-Methylbenzaldehyde + NADH + H+ (R05347, EC 1.1.1.90). Catalysed by aryl-alcohol dehydrogenase: AN936_02085, AN936_10535.
2-(1,2-Epoxy-1,2-dihydrophenyl)acetyl-CoA <=> 2-Oxepin-2(3H)-ylideneacetyl-CoA (R09837, EC 5.3.3.18). Catalysed by 2-(1,2-epoxy-1,2-dihydrophenyl)acetyl-CoA isomerase: AN936_06665, AN936_08040, AN936_11115.
3-Oxo-5,6-dehydrosuberyl-CoA <=> 5-Carboxy-2-pentenoyl-CoA. 3-Oxo-5,6-dehydrosuberyl-CoA + CoA <=> 5-Carboxy-2-pentenoyl-CoA + Acetyl-CoA (R09839, EC 2.3.1.223). Catalysed by 2-(1,2-epoxy-1,2-dihydrophenyl)acetyl-CoA isomerase: AN936_06665, AN936_08040, AN936_11115.
5-Carboxy-2-pentenoyl-CoA <=> (3S)-3-Hydroxyadipyl-CoA. 5-Carboxy-2-pentenoyl-CoA + H2O <=> (3S)-3-Hydroxyadipyl-CoA (R06942, EC 4.2.1.17). Catalysed by enoyl-CoA hydratase: AN936_19305.
(3S)-3-Hydroxyadipyl-CoA <=> 3-Oxoadipyl-CoA. (3S)-3-Hydroxyadipyl-CoA + NAD+ <=> 3-Oxoadipyl-CoA + NADH + H+ (R06941, EC 1.1.1.157). Catalysed by 3-hydroxybutyryl-CoA dehydrogenase: AN936_19170.
3-Oxoadipyl-CoA <=> Succinyl-CoA. Succinyl-CoA + Acetyl-CoA <=> CoA + 3-Oxoadipyl-CoA (R00829, EC 2.3.1.16). Catalysed by acetyl-CoA acyltransferase: AN936_00480, AN936_01130.
Benzoate <=> (1R,6S)-1,6-Dihydroxycyclohexa-2,4-diene-1-carboxylate. Benzoate + NADH + H+ + Oxygen <=> (1R,6S)-1,6-Dihydroxycyclohexa-2,4-diene-1-carboxylate + NAD+ (R05621, EC 1.14.12.10). Catalysed by benzoate/toluate 1,2-dioxygenase subunit alpha: AN936_24270, AN936_25115.
Toluate <=> cis-1,2-Dihydroxy-4-methylcyclohexa-3,5-diene-1-carboxylate. Toluate + Oxygen + NADH + H+ <=> cis-1,2-Dihydroxy-4-methylcyclohexa-3,5-diene-1-carboxylate + NAD+ (R05290, EC 1.14.12.-). Catalysed by benzoate/toluate 1,2-dioxygenase subunit alpha: AN936_24270, AN936_25115.
o-Toluate <=> 1,2-Dihydroxy-6-methylcyclohexa-3,5-dienecarboxylate. o-Toluate + Oxygen + NADH + H+ <=> 1,2-Dihydroxy-6-methylcyclohexa-3,5-dienecarboxylate + NAD+ (R05428, EC 1.14.12.-). Catalysed by benzoate/toluate 1,2-dioxygenase subunit alpha: AN936_24270, AN936_25115.
m-Methylbenzoate <=> 1,6-Dihydroxy-5-methylcyclohexa-2,4-dienecarboxylate. m-Methylbenzoate + NADH + Oxygen + H+ <=> 1,6-Dihydroxy-5-methylcyclohexa-2,4-dienecarboxylate + NAD+ (R05665, EC 1.14.12.-). Catalysed by benzoate/toluate 1,2-dioxygenase subunit alpha: AN936_24270, AN936_25115.
Acetate <=> Acetyl-CoA. ATP + Acetate + CoA <=> AMP + Diphosphate + Acetyl-CoA (R00235, EC 6.2.1.1). Catalysed by acetyl-CoA synthetase: AN936_15985.
10-Formyltetrahydrofolate <=> 5,10-Methenyltetrahydrofolate. 5,10-Methenyltetrahydrofolate + H2O <=> 10-Formyltetrahydrofolate + H+ (R01655, EC 3.5.4.9). Catalysed by methylenetetrahydrofolate dehydrogenase (NADP+) / methenyltetrahydrofolate cyclohydrolase: AN936_03855, AN936_19120.
5,10-Methenyltetrahydrofolate <=> 5,10-Methylenetetrahydrofolate. 5,10-Methylenetetrahydrofolate + NADP+ <=> 5,10-Methenyltetrahydrofolate + NADPH (R01220, EC 1.5.1.5). Catalysed by methylenetetrahydrofolate dehydrogenase (NADP+) / methenyltetrahydrofolate cyclohydrolase: AN936_03855, AN936_19120.
5,10-Methylenetetrahydrofolate <=> 5-Methyltetrahydrofolate. 5-Methyltetrahydrofolate + NAD+ <=> 5,10-Methylenetetrahydrofolate + NADH + H+ (R07168, EC 1.5.1.54). Catalysed by methylenetetrahydrofolate reductase (NADH): AN936_06140.
Naphthalene <=> cis-1,2-Dihydronaphthalene-1,2-diol. Naphthalene + Oxygen + NADH + H+ <=> cis-1,2-Dihydronaphthalene-1,2-diol + NAD+ (R02968, EC 1.14.12.12). Catalysed by naphthalene 1,2-dioxygenase ferredoxin component: AN936_24260, AN936_25125.
Maleic acid <=> Fumarate (R01087, EC 5.2.1.1). Catalysed by maleate isomerase: AN936_11245.
(2R)-3-Sulfolactate <=> 3-Sulfopyruvate. (2R)-3-Sulfolactate + NAD+ <=> 3-Sulfopyruvate + NADH + H+ (R07136, EC 1.1.1.37). Catalysed by malate dehydrogenase: AN936_01325.
D-Galacturonate <=> D-Tagaturonate (R01983, EC 5.3.1.12). Catalysed by glucuronate isomerase: AN936_19350.
3-Oxopropanoate <=> Acetyl-CoA. 3-Oxopropanoate + CoA + NAD+ <=> Acetyl-CoA + CO2 + NADH + H+ (R00705, EC 1.2.1.18, 1.2.1.27). Catalysed by malonate-semialdehyde dehydrogenase (acetylating) / methylmalonate-semialdehyde dehydrogenase: AN936_19335.
3-Oxopropanoate <=> Acetyl-CoA. 3-Oxopropanoate + CoA + NADP+ <=> Acetyl-CoA + CO2 + NADPH + H+ (R00706, EC 1.2.1.18). Catalysed by malonate-semialdehyde dehydrogenase (acetylating) / methylmalonate-semialdehyde dehydrogenase: AN936_19335.
6-Phospho-D-gluconate <=> 2-Dehydro-3-deoxy-6-phospho-D-gluconate. 6-Phospho-D-gluconate <=> 2-Dehydro-3-deoxy-6-phospho-D-gluconate + H2O (R02036, EC 4.2.1.12). Catalysed by phosphogluconate dehydratase: AN936_15755.
Oxaloacetate <=> Phosphoenolpyruvate. ATP + Oxaloacetate <=> ADP + Phosphoenolpyruvate + CO2 (R00341, EC 4.1.1.49). Catalysed by phosphoenolpyruvate carboxykinase (ATP): AN936_16625.
Benzyl alcohol <=> Benzaldehyde. Benzyl alcohol + NAD+ <=> Benzaldehyde + NADH + H+ (R01763, EC 1.1.1.90). Catalysed by aryl-alcohol dehydrogenase: AN936_02085, AN936_10535.
Salicylate <=> 2,5-Dihydroxybenzoate. Salicylate + NADH + Oxygen + H+ <=> 2,5-Dihydroxybenzoate + NAD+ + H2O (R07709, EC 1.14.13.172). Catalysed by naphthalene 1,2-dioxygenase ferredoxin component: AN936_24260, AN936_25125.
Salicylate <=> 2,5-Dihydroxybenzoate. Salicylate + NADPH + Oxygen + H+ <=> 2,5-Dihydroxybenzoate + NADP+ + H2O (R07710, EC 1.14.13.172). Catalysed by naphthalene 1,2-dioxygenase ferredoxin component: AN936_24260, AN936_25125.
Acetaldehyde <=> Acetate. Acetaldehyde + NAD+ + H2O <=> Acetate + NADH + H+ (R00710, EC 1.2.1.3). Catalysed by aldehyde dehydrogenase (NAD+): AN936_08155, AN936_08315, AN936_13240, AN936_13265, AN936_15245, AN936_16320.
Acetaldehyde <=> Acetate. Acetaldehyde + NADP+ + H2O <=> Acetate + NADPH + H+ (R00711, EC 1.2.1.-). Catalysed by aldehyde dehydrogenase: AN936_21295.
Glycolate <=> Glyoxylate. Glycolate + NAD+ <=> Glyoxylate + NADH + H+ (R00717, EC 1.1.1.26). Catalysed by glyoxylate reductase: AN936_06900.
Fumarate + Acetoacetate <=> 4-Fumarylacetoacetate. Acetoacetate + Fumarate <=> 4-Fumarylacetoacetate + H2O (R01364, EC 3.7.1.2). Catalysed by fumarylacetoacetase: AN936_04190; fumarylacetoacetate (FAA) hydrolase: AN936_07235.
